AGORA2 Staphylococcus aureus subsp aureus 55 2053: Glycerophospholipid metabolism (part 2 of 2)
Organism: Staphylococcus aureus subsp aureus 55 2053
160 reactions and 21 genes.

- CDP-1,2-diisotetradecanoylglycerol (12-methyl-tridecanoyl, iso-C14) + Glycerol 3-phosphate -> CMP + H+ + Phosphatidylglycerophosphate (12-methyltridecanoyl, iso-C14) in the cytosol. isotetradecanoyl-CDPdiacylglycerolsn-glycerol-3-phosphate 3-phosphatidyltransferase (EC 2.7.8.5), encoded by SAAG_RS05790.
- Glycerol 3-phosphate + H+ + fa3coa,Iso-C15:0 CoA Isopentadecanoyl-CoA -> 1-isopentadecanoyl-sn-glycerol 3-phosphate (13-methyl-tetradecanoyl, iso-C15) + CoA in the cytosol. isopentadecanoyl-glycerol-3-phosphate O-acyltransferase (EC 2.3.1.15), encoded by SAAG_RS05500 and SAAG_RS06230.
- 1-isopentadecanoyl-sn-glycerol 3-phosphate (13-methyl-tetradecanoyl, iso-C15) + fa3coa,Iso-C15:0 CoA Isopentadecanoyl-CoA -> CoA + H+ + 1,2-diisopentadecanoyl-sn-glycerol 3-phosphate (13-methyl-tetradecanoyl, iso-C15) in the cytosol. isopentadecanoyl-1-acylglycerol-3-phosphate O-acyltransferase (EC 2.3.1.51), encoded by SAAG_RS08490.
- CTP + H+ + 1,2-diisopentadecanoyl-sn-glycerol 3-phosphate (13-methyl-tetradecanoyl, iso-C15) -> CDP-1,2-diisopentadecanoylglycerol (13-methyl-tetradecanoyl, iso-C15) + Diphosphate in the cytosol. isopentadecanoyl-phosphatidate cytidylyltransferase (EC 2.7.7.41), encoded by SAAG_RS05680.
- CDP-1,2-diisopentadecanoylglycerol (13-methyl-tetradecanoyl, iso-C15) + Glycerol 3-phosphate -> CMP + H+ + Phosphatidylglycerophosphate (13-methyltetradecanoyl, iso-C15) in the cytosol. isopentadecanoyl-CDPdiacylglycerolsn-glycerol-3-phosphate 3-phosphatidyltransferase (EC 2.7.8.5), encoded by SAAG_RS05790.
- Glycerol 3-phosphate + H+ + fa6coa,Iso-C16:0 CoA Isohexadecanoyl-CoA -> 1-isohexadecanoyl-sn-glycerol 3-phosphate (14-methyl-pentadecanoyl, iso-C16) + CoA in the cytosol. isohexadecanoyl-glycerol-3-phosphate O-acyltransferase (EC 2.3.1.15), encoded by SAAG_RS06230 and SAAG_RS05500.
- 1-isohexadecanoyl-sn-glycerol 3-phosphate (14-methyl-pentadecanoyl, iso-C16) + fa6coa,Iso-C16:0 CoA Isohexadecanoyl-CoA -> CoA + H+ + 1,2-diisohexadecanoyl-sn-glycerol 3-phosphate (14-methyl-pentadecanoyl, iso-C16) in the cytosol. isohexadecanoyl-1-acylglycerol-3-phosphate O-acyltransferase (EC 2.3.1.51), encoded by SAAG_RS08490.
- CTP + H+ + 1,2-diisohexadecanoyl-sn-glycerol 3-phosphate (14-methyl-pentadecanoyl, iso-C16) -> CDP-1,2-diisohexadecanoylglycerol (14-methyl-pentadecanoyl, iso-C16) + Diphosphate in the cytosol. isohexadecanoyl-phosphatidate cytidylyltransferase (EC 2.7.7.41), encoded by SAAG_RS05680.
- CDP-1,2-diisohexadecanoylglycerol (14-methyl-pentadecanoyl, iso-C16) + Glycerol 3-phosphate -> CMP + H+ + Phosphatidylglycerophosphate (14-methylpentadecanoyl, iso-C16) in the cytosol. isohexadecanoyl-CDPdiacylglycerolsn-glycerol-3-phosphate 3-phosphatidyltransferase (EC 2.7.8.5), encoded by SAAG_RS05790.
- Glycerol 3-phosphate + fa11coa, Iso-C17:0 CoA Isoheptadecanoyl-CoA -> 1-isoheptadecanoyl-sn-glycerol 3-phosphate (15-methyl-hexadecanoyl, iso-C17) + CoA in the cytosol. isoheptadecanoyl-glycerol-3-phosphate O-acyltransferase (EC 2.3.1.15), encoded by SAAG_RS05500 and SAAG_RS06230.
- 1-isoheptadecanoyl-sn-glycerol 3-phosphate (15-methyl-hexadecanoyl, iso-C17) + fa11coa, Iso-C17:0 CoA Isoheptadecanoyl-CoA -> CoA + 1,2-diisoheptadecanoyl-sn-glycerol 3-phosphate (15-methyl-hexadecanoyl, iso-C17) in the cytosol. isoheptadecanoyl-1-acylglycerol-3-phosphate O-acyltransferase (EC 2.3.1.51), encoded by SAAG_RS08490.
- CTP + H+ + 1,2-diisoheptadecanoyl-sn-glycerol 3-phosphate (15-methyl-hexadecanoyl, iso-C17) -> CDP-1,2-diisoheptadecanoylglycerol (15-methyl-hexadecanoyl, iso-C17) + Diphosphate in the cytosol. isoheptadecanoyl-phosphatidate cytidylyltransferase (EC 2.7.7.41), encoded by SAAG_RS05680.
- CDP-1,2-diisoheptadecanoylglycerol (15-methyl-hexadecanoyl, iso-C17) + Glycerol 3-phosphate -> CMP + H+ + Phosphatidylglycerophosphate (15-methyl-hexadecanoyl, iso-C17) in the cytosol. isoheptadecanoyl-CDPdiacylglycerolsn-glycerol-3-phosphate 3-phosphatidyltransferase (EC 2.7.8.5), encoded by SAAG_RS05790.
- H2O + Phosphatidylglycerophosphate (15-methyl-hexadecanoyl, iso-C17) -> Phosphatidylglycerol (15-methyl-hexadecanoyl, iso-C17) + phosphate in the cytosol. isoheptadecanoyl-Phosphatidylglycerophosphate phosphohydrolase (EC 3.1.3.27), no gene assigned.
- CDP-1,2-diisoheptadecanoylglycerol (15-methyl-hexadecanoyl, iso-C17) + L-serine -> CMP + H+ + Phosphatidylserine (15-methyl-hexadecanoyl, iso-C17) in the cytosol. isoheptadecanoyl-CDPdiacylglycerol-serine O-phosphatidyltransferase (EC 2.7.8.8), no gene assigned.
- H+ + Phosphatidylserine (15-methyl-hexadecanoyl, iso-C17) -> CO2 + Phosphatidylethanolamine (15-methyl-hexadecanoyl, iso-C17) in the cytosol. isoheptadecanoyl-phosphatidylserine decarboxylase (EC 4.1.1.65), no gene assigned.
- H2O + 1,2-diisoheptadecanoyl-sn-glycerol 3-phosphate (15-methyl-hexadecanoyl, iso-C17) -> 1,2-Diisoheptadecanoyl-sn-glycerol + phosphate in the cytosol. isoheptadecanoyl-phosphatidic acid phosphatase (EC 3.1.3.4), no gene assigned.
- 1,2-Diisoheptadecanoyl-sn-glycerol + ATP -> ADP + H+ + 1,2-diisoheptadecanoyl-sn-glycerol 3-phosphate (15-methyl-hexadecanoyl, iso-C17) in the cytosol. isoheptadecanoyl-Diacylglycerol kinase (EC 2.7.1.107), encoded by SAAG_RS07700.
- CTP + Glycerol 3-phosphate + H+ -> CDPglycerol + Diphosphate in the cytosol. glycerol-3-phosphate cytidylyltransferase (EC 2.7.7.39), encoded by SAAG_RS02735.
- Glycerol 3-phosphate + NAD+ <-> Dihydroxyacetone phosphate + H+ + NADH in the cytosol. Glycerol-3-Phosphate Dehydrogenase (NAD) (EC 1.1.1.94), encoded by SAAG_RS06860.
- Dihydroxyacetone phosphate + H2O -> glycerone + phosphate in the cytosol. Alkaline Phosphatase (EC 3.1.3.1), encoded by SAAG_RS13455.
- Glycerol 3-phosphate + NADP+ -> Dihydroxyacetone phosphate + H+ + NADPH in the cytosol. glycerol-3-phosphate dehydrogenase (NADP) (EC 1.1.1.94), encoded by SAAG_RS06860.
- Glycerol 3-phosphate + Ubiquinone-8 -> Dihydroxyacetone phosphate + Ubiquinol-8 in the cytosol. glycerol-3-phosphate dehydrogenase (ubiquinone-8) (EC 1.1.99.5), encoded by SAAG_RS05875.
- Glycerol 3-phosphate + Menaquinone 8 -> Dihydroxyacetone phosphate + Menaquinol 8 in the cytosol. glycerol-3-phosphate dehydrogenase (menaquinone-8) (EC 1.1.99.5), encoded by SAAG_RS05875.
- 2-Demethylmenaquinone 8 + Glycerol 3-phosphate -> 2-Demethylmenaquinol 8 + Dihydroxyacetone phosphate in the cytosol. glycerol-3-phosphate dehydrogenase (demethylmenaquinone-8) (EC 1.1.99.5), encoded by SAAG_RS05875.
- FAD + Glycerol 3-phosphate -> Dihydroxyacetone phosphate + FADH2 in the cytosol. glycerol 3 phosphate dehydrogenase FAD irreversible, encoded by SAAG_RS05875.
- CDP-1,2-dioctadecanoylglycerol + L-serine -> CMP + H+ + phosphatidylserine (dioctadecanoyl, n-C18:0) in the cytosol. Phosphatidylserine syntase (n-C18:0) (EC 2.7.8.8), no gene assigned.
- H+ + phosphatidylserine (dioctadecanoyl, n-C18:0) -> CO2 + phosphatidylethanolamine (dioctadecanoyl, n-C18:0) in the cytosol. Phosphatidylserine decarboxylase (n-C18:0) (EC 4.1.1.65), no gene assigned.
- 1,2-Dianteisopentadecanoyl-sn-glycerol + UDPglucose <-> H+ + Monoglucosyl-1,2 dianteisopentadecanoylglycerol + UDP in the cytosol. anteisopentadecanoyl-UDP-glucosyltransferase (monoglucosyl), encoded by SAAG_RS04370.
- Monoglucosyl-1,2 dianteisopentadecanoylglycerol + UDPglucose <-> Diglucosyl-1,2 dianteisopentadecanoylglycerol + H+ + UDP in the cytosol. anteisopentadecanoyl-UDP-glucosyltransferase (diglucosyl), encoded by SAAG_RS04370.
- ATP + CoA + Pimelate -> AMP + Pimeloyl-CoA + Diphosphate in the cytosol. 6-carboxyhexanoate-CoA ligase (EC 6.2.1.14), no gene assigned.
- 1,2-Diacyl-sn-glycerol (didodecanoyl, n-C12:0) + ATP -> ADP + H+ + 1,2-didodecanoyl-sn-glycerol 3-phosphate in the cytosol. diacylglycerol kinase (n-C12:0) (EC 2.7.1.107), encoded by SAAG_RS07700.
- 1,2-Diacyl-sn-glycerol (ditetradecanoyl, n-C14:0) + ATP -> ADP + H+ + 1,2-ditetradecanoyl-sn-glycerol 3-phosphate in the cytosol. diacylglycerol kinase (n-C14:0) (EC 2.7.1.107), encoded by SAAG_RS07700.
- 1,2-Diacyl-sn-glycerol (ditetradec-7-enoyl, n-C14:1) + ATP -> ADP + H+ + 1,2-ditetradec-7-enoyl-sn-glycerol 3-phosphate in the cytosol. diacylglycerol kinase (n-C14:1) (EC 2.7.1.107), encoded by SAAG_RS07700.
- 1,2-Diacyl-sn-glycerol (dihexadecanoyl, n-C16:0) + ATP -> ADP + H+ + 1,2-dihexadecanoyl-sn-glycerol 3-phosphate in the cytosol. diacylglycerol kinase (n-C16:0) (EC 2.7.1.107), encoded by SAAG_RS07700.
- 1,2-Diacyl-sn-glycerol (dihexadec-9-enoyl, n-C16:1) + ATP -> ADP + H+ + 1,2-dihexadec-9-enoyl-sn-glycerol 3-phosphate in the cytosol. diacylglycerol kinase (n-C16:1) (EC 2.7.1.107), encoded by SAAG_RS07700.
- 1,2-Diacyl-sn-glycerol (dioctadec-11-enoyl, n-C18:1) + ATP -> ADP + H+ + 1,2-dioctadec-11-enoyl-sn-glycerol 3-phosphate in the cytosol. diacylglycerol kinase (n-C18:1) (EC 2.7.1.107), encoded by SAAG_RS07700.
- sn-Glycero-3-phosphocholine + H2O -> Choline + Glycerol 3-phosphate + H+ in the cytosol. Glycerophosphodiester Phosphodiesterase (Glycerophosphocholine) (EC 3.1.4.2, 3.1.4.46), encoded by (SAAG_RS08455 or SAAG_RS04930) or (SAAG_RS00865 or SAAG_RS04050).
- 1,2-Dianteisopentadecanoyl-sn-glycerol + ATP -> ADP + H+ + 1,2-dianteisopentadecanoyl-sn-glycerol 3-phosphate (12-methyl-tetradecanoyl, anteiso-C15) in the cytosol. anteisopentadecanoyl-Diacylglycerol kinase (EC 2.7.1.107), encoded by SAAG_RS07700.
- 1,2-Diisohexadecanoyl-sn-glycerol + ATP -> ADP + H+ + 1,2-diisohexadecanoyl-sn-glycerol 3-phosphate (14-methyl-pentadecanoyl, iso-C16) in the cytosol. isohexadecanoyl-Diacylglycerol kinase (EC 2.7.1.107), encoded by SAAG_RS07700.
- 1,2-Diisopentadecanoyl-sn-glycerol + ATP -> ADP + H+ + 1,2-diisopentadecanoyl-sn-glycerol 3-phosphate (13-methyl-tetradecanoyl, iso-C15) in the cytosol. isopentadecanoyl-Diacylglycerol kinase (EC 2.7.1.107), encoded by SAAG_RS07700.
- 1,2-Diisotetradecanoyl-sn-glycerol + ATP -> ADP + H+ + 1,2-diisotetradecanoyl-sn-glycerol 3-phosphate (12-methyl-tridecanoyl, iso-C14) in the cytosol. isotetradecanoyl-Diacylglycerol kinase (EC 2.7.1.107), encoded by SAAG_RS07700.
- 1-Acyl-sn-glycero-3-phosphoethanolamine (n-C12:0) + H2O -> laurate + sn-Glycero-3-phosphoethanolamine + H+ in the cytosol. Lysophospholipase L1 (2-acylglycerophosphoethanolamine, n-C12:0) (EC 3.1.1.5), encoded by SAAG_RS08690 or SAAG_RS05880.
- sn-Glycero-3-phosphoethanolamine + H2O -> Ethanolamine + Glycerol 3-phosphate + H+ in the cytosol. Glycerophosphodiester phosphodiesterase (Glycerophosphoethanolamine) (EC 3.1.4.46), encoded by (SAAG_RS08455 or SAAG_RS04930) or (SAAG_RS00865 or SAAG_RS04050).
- 1-Acyl-sn-glycero-3-phosphoethanolamine (n-C14:0) + H2O -> sn-Glycero-3-phosphoethanolamine + H+ + tetradecanoate (n-C14:0) in the cytosol. Lysophospholipase L1 (2-acylglycerophosphoethanolamine, n-C14:0) (EC 3.1.1.5), encoded by SAAG_RS08690 or SAAG_RS05880.
- 1-Acyl-sn-glycero-3-phosphoethanolamine (n-C14:1) + H2O -> sn-Glycero-3-phosphoethanolamine + H+ + tetradecenoate (n-C14:1) in the cytosol. Lysophospholipase L1 (2-acylglycerophosphoethanolamine, n-C14:1) (EC 3.1.1.5), encoded by SAAG_RS05880 or SAAG_RS08690.
- 1-Acyl-sn-glycero-3-phosphoethanolamine (n-C16:0) + H2O -> sn-Glycero-3-phosphoethanolamine + H+ + Hexadecanoate (n-C16:0) in the cytosol. Lysophospholipase L1 (2-acylglycerophosphoethanolamine, n-C16:0) (EC 3.1.1.5), encoded by SAAG_RS08690 or SAAG_RS05880.
- 1-Acyl-sn-glycero-3-phosphoethanolamine (n-C16:1) + H2O -> sn-Glycero-3-phosphoethanolamine + H+ + Hexadecenoate (n-C16:1) in the cytosol. Lysophospholipase L1 (2-acylglycerophosphoethanolamine, n-C16:1) (EC 3.1.1.5), encoded by SAAG_RS08690 or SAAG_RS05880.
- 1-Acyl-sn-glycero-3-phosphoethanolamine (n-C18:0) + H2O -> sn-Glycero-3-phosphoethanolamine + H+ + octadecanoate (n-C18:0) in the cytosol. Lysophospholipase L1 (2-acylglycerophosphoethanolamine, n-C18:0) (EC 3.1.1.5), encoded by SAAG_RS08690 or SAAG_RS05880.
- 1-Acyl-sn-glycero-3-phosphoethanolamine (n-C18:1) + H2O -> sn-Glycero-3-phosphoethanolamine + H+ + octadecenoate (n-C18:1) in the cytosol. Lysophospholipase L1 (2-acylglycerophosphoethanolamine, n-C18:1) (EC 3.1.1.5), encoded by SAAG_RS05880 or SAAG_RS08690.
- 1-Acyl-sn-glycero-3-phosphoglycerol (n-C12:0) + H2O -> laurate + Glycerophosphoglycerol + H+ in the cytosol. Lysophospholipase L1 (2-acylglycerophosphoglycerol, n-C12:0) (EC 3.1.1.5), encoded by SAAG_RS05880 or SAAG_RS08690.
- Glycerophosphoglycerol + H2O -> Glycerol 3-phosphate + Glycerol + H+ in the cytosol. Glycerophosphodiester phosphodiesterase (Glycerophosphoglycerol) (EC 3.1.4.46), encoded by (SAAG_RS08455 or SAAG_RS04930) or (SAAG_RS00865 or SAAG_RS04050).
- 1-Acyl-sn-glycero-3-phosphoglycerol (n-C14:0) + H2O -> Glycerophosphoglycerol + H+ + tetradecanoate (n-C14:0) in the cytosol. Lysophospholipase L1 (2-acylglycerophosphoglycerol, n-C14:0) (EC 3.1.1.5), encoded by SAAG_RS05880 or SAAG_RS08690.
- 1-Acyl-sn-glycero-3-phosphoglycerol (n-C14:1) + H2O -> Glycerophosphoglycerol + H+ + tetradecenoate (n-C14:1) in the cytosol. Lysophospholipase L1 (2-acylglycerophosphoglycerol, n-C14:1) (EC 3.1.1.5), encoded by SAAG_RS08690 or SAAG_RS05880.
- 1-Acyl-sn-glycero-3-phosphoglycerol (n-C16:0) + H2O -> Glycerophosphoglycerol + H+ + Hexadecanoate (n-C16:0) in the cytosol. Lysophospholipase L1 (2-acylglycerophosphoglycerol, n-C16:0) (EC 3.1.1.5), encoded by SAAG_RS08690 or SAAG_RS05880.
- 1-Acyl-sn-glycero-3-phosphoglycerol (n-C16:1) + H2O -> Glycerophosphoglycerol + H+ + Hexadecenoate (n-C16:1) in the cytosol. Lysophospholipase L1 (2-acylglycerophosphoglycerol, n-C16:1) (EC 3.1.1.5), encoded by SAAG_RS05880 or SAAG_RS08690.
- 1-Acyl-sn-glycero-3-phosphoglycerol (n-C18:0) + H2O -> Glycerophosphoglycerol + H+ + octadecanoate (n-C18:0) in the cytosol. Lysophospholipase L1 (2-acylglycerophosphoglycerol, n-C18:0) (EC 3.1.1.5), encoded by SAAG_RS08690 or SAAG_RS05880.
- 1-Acyl-sn-glycero-3-phosphoglycerol (n-C18:1) + H2O -> Glycerophosphoglycerol + H+ + octadecenoate (n-C18:1) in the cytosol. Lysophospholipase L1 (2-acylglycerophosphoglycerol, n-C18:1) (EC 3.1.1.5), encoded by SAAG_RS05880 or SAAG_RS08690.
- 2-dodecanoyl-sn-glycerol 3-phosphate + H2O -> laurate + Glycerol 3-phosphate + 2 H+ in the cytosol. Lysophospholipase L2 (2-acylglycerophosphotidate, n-C12:0) (EC 3.1.1.5), encoded by SAAG_RS08690 or SAAG_RS05880.
- 2-tetradecanoyl-sn-glycerol 3-phosphate + H2O -> Glycerol 3-phosphate + 2 H+ + tetradecanoate (n-C14:0) in the cytosol. Lysophospholipase L2 (2-acylglycerophosphotidate, n-C14:0) (EC 3.1.1.5), encoded by SAAG_RS05880 or SAAG_RS08690.
- 2-tetradec-7-enoyl-sn-glycerol 3-phosphate + H2O -> Glycerol 3-phosphate + 2 H+ + tetradecenoate (n-C14:1) in the cytosol. Lysophospholipase L2 (2-acylglycerophosphotidate, n-C14:1) (EC 3.1.1.5), encoded by SAAG_RS08690 or SAAG_RS05880.
- 2-hexadecanoyl-sn-glycerol 3-phosphate + H2O -> Glycerol 3-phosphate + 2 H+ + Hexadecanoate (n-C16:0) in the cytosol. Lysophospholipase L2 (2-acylglycerophosphotidate, n-C16:0) (EC 3.1.1.5), encoded by SAAG_RS05880 or SAAG_RS08690.
- 2-hexadec-9-enoyl-sn-glycerol 3-phosphate + H2O -> Glycerol 3-phosphate + 2 H+ + Hexadecenoate (n-C16:1) in the cytosol. Lysophospholipase L2 (2-acylglycerophosphotidate, n-C16:1) (EC 3.1.1.5), encoded by SAAG_RS05880 or SAAG_RS08690.
- 2-octadecanoyl-sn-glycerol 3-phosphate + H2O -> Glycerol 3-phosphate + 2 H+ + octadecanoate (n-C18:0) in the cytosol. Lysophospholipase L2 (2-acylglycerophosphotidate, n-C18:0) (EC 3.1.1.5), encoded by SAAG_RS08690 or SAAG_RS05880.
- 2-octadec-11-enoyl-sn-glycerol 3-phosphate + H2O -> Glycerol 3-phosphate + 2 H+ + octadecenoate (n-C18:1) in the cytosol. Lysophospholipase L2 (2-acylglycerophosphotidate, n-C18:1) (EC 3.1.1.5), encoded by SAAG_RS08690 or SAAG_RS05880.
- 2-Acyl-sn-glycero-3-phosphoethanolamine (n-C12:0) + H2O -> laurate + sn-Glycero-3-phosphoethanolamine + H+ in the cytosol. Lysophospholipase L2 (2-acylglycerophosphoethanolamine, n-C12:0) (EC 3.1.1.5), encoded by SAAG_RS08690 or SAAG_RS05880.
- 2-Acyl-sn-glycero-3-phosphoethanolamine (n-C14:0) + H2O -> sn-Glycero-3-phosphoethanolamine + H+ + tetradecanoate (n-C14:0) in the cytosol. Lysophospholipase L2 (2-acylglycerophosphoethanolamine, n-C14:0) (EC 3.1.1.5), encoded by SAAG_RS05880 or SAAG_RS08690.
- 2-Acyl-sn-glycero-3-phosphoethanolamine (n-C14:1) + H2O -> sn-Glycero-3-phosphoethanolamine + H+ + tetradecenoate (n-C14:1) in the cytosol. Lysophospholipase L2 (2-acylglycerophosphoethanolamine, n-C14:1) (EC 3.1.1.5), encoded by SAAG_RS08690 or SAAG_RS05880.
- 2-Acyl-sn-glycero-3-phosphoethanolamine (n-C16:0) + H2O -> sn-Glycero-3-phosphoethanolamine + H+ + Hexadecanoate (n-C16:0) in the cytosol. Lysophospholipase L2 (2-acylglycerophosphoethanolamine, n-C16:0) (EC 3.1.1.5), encoded by SAAG_RS08690 or SAAG_RS05880.
- 2-Acyl-sn-glycero-3-phosphoethanolamine (n-C16:1) + H2O -> sn-Glycero-3-phosphoethanolamine + H+ + Hexadecenoate (n-C16:1) in the cytosol. Lysophospholipase L2 (2-acylglycerophosphoethanolamine, n-C16:1) (EC 3.1.1.5), encoded by SAAG_RS08690 or SAAG_RS05880.
- 2-Acyl-sn-glycero-3-phosphoethanolamine (n-C18:0) + H2O -> sn-Glycero-3-phosphoethanolamine + H+ + octadecanoate (n-C18:0) in the cytosol. Lysophospholipase L2 (2-acylglycerophosphoethanolamine, n-C18:0) (EC 3.1.1.5), encoded by SAAG_RS05880 or SAAG_RS08690.
- 2-Acyl-sn-glycero-3-phosphoethanolamine (n-C18:1) + H2O -> sn-Glycero-3-phosphoethanolamine + H+ + octadecenoate (n-C18:1) in the cytosol. Lysophospholipase L2 (2-acylglycerophosphoethanolamine, n-C18:1) (EC 3.1.1.5), encoded by SAAG_RS05880 or SAAG_RS08690.
- 2-Acyl-sn-glycero-3-phosphoglycerol (n-C12:0) + H2O -> laurate + Glycerophosphoglycerol + H+ in the cytosol. Lysophospholipase L2 (2-acylglycerophosphoglycerol, n-C12:0) (EC 3.1.1.5), encoded by SAAG_RS05880 or SAAG_RS08690.
- 2-Acyl-sn-glycero-3-phosphoglycerol (n-C14:0) + H2O -> Glycerophosphoglycerol + H+ + tetradecanoate (n-C14:0) in the cytosol. Lysophospholipase L2 (2-acylglycerophosphoglycerol, n-C14:0) (EC 3.1.1.5), encoded by SAAG_RS05880 or SAAG_RS08690.
- 2-Acyl-sn-glycero-3-phosphoglycerol (n-C14:1) + H2O -> Glycerophosphoglycerol + H+ + tetradecenoate (n-C14:1) in the cytosol. Lysophospholipase L2 (2-acylglycerophosphoglycerol, n-C14:1) (EC 3.1.1.5), encoded by SAAG_RS08690 or SAAG_RS05880.
- 2-Acyl-sn-glycero-3-phosphoglycerol (n-C16:0) + H2O -> Glycerophosphoglycerol + H+ + Hexadecanoate (n-C16:0) in the cytosol. Lysophospholipase L2 (2-acylglycerophosphoglycerol, n-C16:0) (EC 3.1.1.5), encoded by SAAG_RS05880 or SAAG_RS08690.
- 2-Acyl-sn-glycero-3-phosphoglycerol (n-C16:1) + H2O -> Glycerophosphoglycerol + H+ + Hexadecenoate (n-C16:1) in the cytosol. Lysophospholipase L2 (2-acylglycerophosphoglycerol, n-C16:1) (EC 3.1.1.5), encoded by SAAG_RS05880 or SAAG_RS08690.
- 2-Acyl-sn-glycero-3-phosphoglycerol (n-C18:0) + H2O -> Glycerophosphoglycerol + H+ + octadecanoate (n-C18:0) in the cytosol. Lysophospholipase L2 (2-acylglycerophosphoglycerol, n-C18:0) (EC 3.1.1.5), encoded by SAAG_RS08690 or SAAG_RS05880.
- 2-Acyl-sn-glycero-3-phosphoglycerol (n-C18:1) + H2O -> Glycerophosphoglycerol + H+ + octadecenoate (n-C18:1) in the cytosol. Lysophospholipase L2 (2-acylglycerophosphoglycerol, n-C18:1) (EC 3.1.1.5), encoded by SAAG_RS08690 or SAAG_RS05880.